592978.41 (emmamglass/ProbioticsAndWomensHealth): D-Alanine metabolism
Organism: Mediterraneibacter faecis
3 reactions and 5 genes.
The model file names no subsystems; reactions are grouped by the subsystem or pathway that their identifiers have in BiGG, VMH, KEGG or MetaCyc, so a group may be only a fragment of its pathway.
The model names genes by KEGG entries, such as rrs:RoseRS_2559. These are probably homologs, not this organism's own genes.

- L-Alanine <=> D-Alanine in the cytosol. ALAR (EC 5.1.1.1), encoded by rrs:RoseRS_2559 or rto:RTO_21890.
- D-Alanine + (Ribitol phosphate)n + ATP <=> O-D-Alanyl-poly(ribitol phosphate) + PPi + AMP + H+ in the cytosol. D-Alanine:poly(ribitol phosphate) ligase (AMP-forming) (EC 6.1.1.13), encoded by rto:RTO_03400 or rto:RTO_03380.
- ATP + 2 D-Alanine => ADP + Phosphate + H+ + Ala-Ala in the cytosol. ALAALAr (EC 6.3.2.4), encoded by rto:RTO_06490.